Central Metabolism in an organism or community that the file does not name
Subsystem of GCF_022693525.1 (pascalaldo/bigg_models_data), a genome-scale metabolic model of an organism or community that the file does not name. It holds 7 reactions and 4 genes.
The model file names no subsystems; reactions are grouped by the subsystem or pathway that their identifiers have in BiGG, VMH, KEGG or MetaCyc, so a group may be only a fragment of its pathway.

- 3-Hydroxypropanal + H+ + NADH <=> 1,3-Propanediol + NAD+ in the cytosol. 1,3-propanediol dehydrogenase (EC 1.1.1.202), encoded by CLOINNGCF_022693525_18295.
- Butanoyl-CoA <=> Isobutyryl-CoA in the cytosol. Isobutyryl-CoA mutase (EC 5.4.99.13), no gene assigned.
- Myo-Inositol + NAD+ => 2-Inosose + H+ + NADH in the cytosol. Inositol 2-dehydrogenase (EC 1.1.1.18), encoded by CLOINNGCF_022693525_07955.
- Acetoacetate + Succinyl-CoA <=> Acetoacetyl-CoA + Succinate in the cytosol. 3-oxoacid CoA-transferase (Succinyl-CoA: acetoacetate) (EC 2.8.3.5), no gene assigned.
- 2 H+ [periplasm] + Menaquinone 8 [cytosol] + Succinate [cytosol] => Fumarate [cytosol] + 2 H+ [cytosol] + Menaquinol 8 [cytosol]. Fumarate reductase / succinate dehydrogenase (irreversible) (periplasmic, membrane potential dissipating), encoded by CLOINNGCF_022693525_17715.
- ATP + Phosphate + Pyruvate => AMP + H+ + Phosphoenolpyruvate + Diphosphate in the cytosol. Pyruvate,phosphate dikinase. (EC 2.7.9.1), encoded by CLOINNGCF_022693525_19765.
- Vinylacetyl-CoA <=> Crotonoyl-CoA in the cytosol. Vinylacetyl-CoA Delta-isomerase (EC 5.3.3.3), no gene assigned.

Genes: CLOINNGCF_022693525_18295, CLOINNGCF_022693525_17715, CLOINNGCF_022693525_07955, CLOINNGCF_022693525_19765